One subsystem of 585502.3 (emmamglass/ProbioticsAndWomensHealth), a genome-scale metabolic model of Hallella bergensis DSM 17361: 21 reactions and 21 genes.
The model file names no subsystems; reactions are grouped by the subsystem or pathway that their identifiers have in BiGG, VMH, KEGG or MetaCyc, so a group may be only a fragment of its pathway.
The model names genes by KEGG entries, such as pdt:Prede_0918. These are probably homologs, not this organism's own genes.

reaction | equation | compartment | EC | gene rule | PMID
L-Serine hydro-lyase (deaminating) | L-Serine <=> Dehydroalanine + H2O | cytosol | 4.3.1.17 | pdt:Prede_0918 | -
Serine Acetyltransferase | Acetyl-CoA + L-Serine <=> CoA + O-Acetyl-L-serine | cytosol | 2.3.1.30 | pdt:Prede_1701 | -
Cysteine Synthase | H2S + O-Acetyl-L-serine => Acetate + L-Cysteine | cytosol | 2.5.1.47, 2.5.1.65 | pdt:Prede_0975 or pfla:Pflav_073950 | -
CGT | Mercaptopyruvate + L-Glutamate <=> 2-Oxoglutarate + L-Cysteine | cytosol | 2.6.1.1, 2.6.1.3 | pdt:Prede_0298 or pdt:Prede_0536 | -
L-Cysteate:2-oxoglutarate aminotransferase | L-Cysteate + 2-Oxoglutarate <=> 3-Sulfopyruvate + L-Glutamate | cytosol | 2.6.1.1 | pdt:Prede_0298 or pdt:Prede_0536 | -
3-Sulfino-L-Alanine:2-Oxoglutarate Aminotransferase | 3-Sulfinoalanine + 2-Oxoglutarate <=> 3-Sulfinopyruvate + L-Glutamate | cytosol | 2.6.1.1 | pdt:Prede_0298 or pdt:Prede_0536 | -
2-keto-4-methylthiobutyrate transamination | 4-methylthio 2-oxobutyrate + L-Glutamate <=> 2-Oxoglutarate + L-Methionine | cytosol | 2.6.1.5, 2.6.1.57 | mdv:C5Q96_00430 | -
5-Methyltetrahydrofolate:L-homocysteine S-methyltransferase | 5-Methyltetrahydrofolate + Homocysteine <=> L-Methionine + Tetrahydrofolate | cytosol | 2.1.1.13 | daa:AKL17_2636 or cagg:HYG79_03480 | -
L-methionine:oxidized-thioredoxin S-oxidoreductase | H2O + L-Methionine + trdox <=> L-Methionine S-oxide + trdrd | cytosol | 1.8.4.13, 1.8.4.14 | peo:AS203_03675 | -
Methionine Adenosyltransferase | H2O + ATP + L-Methionine => Phosphate + PPi + S-Adenosyl-L-methionine + H+ | cytosol | 2.5.1.6 | pdt:Prede_1329 | -
DNA (cytosine-5-)-methyltransferase | S-Adenosyl-L-methionine + DNA cytosine <=> S-Adenosyl-homocysteine + DNA 5-methylcytosine + H+ | cytosol | 2.1.1.37 | pseu:Pse7367_3692 or ank:AnaeK_3948 or bbd:Belba_2688 | -
S-Adenosyl-L-homocysteine homocysteinylribohydrolase | H2O + S-Adenosyl-homocysteine <=> S-Ribosylhomocysteine + Adenine | cytosol | 3.2.2.9 | pdt:Prede_2703 | -
5'-methylthioadenosine nucleosidase | 5-Methylthioadenosine + H2O <=> 5-Methylthio-D-ribose + Adenine | cytosol | 3.2.2.16, 3.2.2.9 | pdt:Prede_2703 | -
S-(5-deoxy-D-ribos-5-yl)-L-homocysteine homocysteine-lyase[(4S)-4,5-dihydroxypentan-2,3-dione-forming] | S-Ribosylhomocysteine => N-(3-Oxododecanoyl)homoserine lactone + Homocysteine | cytosol | 4.4.1.21 | pmz:HMPREF0659_A7345 | -
(R)-2-hydroxyacid:NAD+ oxidoreductase | (2R)-3-Sulfolactate + NAD <=> NADH + H+ + 3-Sulfopyruvate | cytosol | 1.1.1.272, 1.1.1.337 | pje:CRM71_01410 | -
L-Cysteine Hydrogen-Sulfide-Lyase (Deaminating; Pyruvate-Forming) | H2O + L-Cysteine => NH3 + Pyruvate + H+ + H2S | cytosol | 4.1.99.1, 4.4.1.1, 4.4.1.28 | pdt:Prede_0191 or mvu:Metvu_0638 | -
L-Cystine L-Cysteine-Lyase (Deaminating) | L-Cystine + H2O <=> Thiocysteine + NH3 + Pyruvate | cytosol | 4.4.1.1, 4.4.1.8 | pdt:Prede_0191 | -
O-Acetyl-L-Homoserine:Hydrogen Sulfide S-(3-Amino-3-Carboxypropyl)Transferase | O-Acetyl-L-homoserine + H2S => Acetate + Homocysteine | cytosol | 2.5.1.49, 4.2.99.10 | peo:AS203_01370 | -
Beta-cystathionase | (2R)-2-azaniumyl-4-{[(2R)-2-azaniumyl-2-carboxylatoethyl]sulfanyl}butanoate + H2O => NH3 + Pyruvate + Homocysteine | cytosol | 4.4.1.8 | pdt:Prede_0191 | -
Homoserine O-Succinyltransferase | Succinyl-CoA + L-Homoserine => O-Succinyl-L-homoserine + CoA | cytosol | 2.3.1.46 | pdt:Prede_2089 | -
Acetyl-CoA:L-homoserine O-acetyltransferase | Acetyl-CoA + L-Homoserine => CoA + O-Acetyl-L-homoserine | cytosol | 2.3.1.31 | pdt:Prede_2089 | -

Subsystem: Cysteine and methionine metabolism